# Cardiolipin Biosynthesis CL(16:0/i-18:0/i-22:0/i-22:0) (SMP0209041)

Organism: Homo sapiens
Category: Metabolite Pathway / Metabolic

## Description
Cardiolipin (CL) is an important component of the inner mitochondrial membrane where it constitutes about 20% of the total lipid composition. It is essential for the optimal function of numerous enzymes that are involved in mitochondrial energy metabolism (Wikipedia). Cardiolipin biosynthesis occurs mainly in the mitochondria, but there also exists an alternative synthesis route for CDP-diacylglycerol that takes place in the endoplasmic reticulum. This second route may supplement this pathway. All membrane-localized enzymes are coloured dark green in the image. First, dihydroxyacetone phosphate (or glycerone phosphate) from glycolysis is used by the cytosolic enzyme glycerol-3-phosphate dehydrogenase [NAD(+)] to synthesize sn-glycerol 3-phosphate. Second, the mitochondrial outer membrane enzyme glycerol-3-phosphate acyltransferase esterifies an acyl-group to the sn-1 position of sn-glycerol 3-phosphate to form 1-acyl-sn-glycerol 3-phosphate (lysophosphatidic acid or LPA). Third, the enzyme 1-acyl-sn-glycerol-3-phosphate acyltransferase converts LPA into phosphatidic acid (PA or 1,2-diacyl-sn-glycerol 3-phosphate) by esterifying an acyl-group to the sn-2 position of the glycerol backbone. PA is then transferred to the inner mitochondrial membrane to continue cardiolipin synthesis. Fourth, magnesium-dependent phosphatidate cytidylyltransferase catalyzes the conversion of PA into CDP-diacylglycerol. Fifth, CDP-diacylglycerol--glycerol-3-phosphate 3-phosphatidyltransferase synthesizes phosphatidylglycerophosphate (PGP). Sixth, phosphatidylglycerophosphatase and protein-tyrosine phosphatase dephosphorylates PGP to form phosphatidylglycerol (PG). Last, cardiolipin synthase catalyzes the synthesis of cardiolipin by transferring a phosphatidyl group from a second CDP-diacylglycerol to PG. It requires a divalent metal cation cofactor.

## Reactions among these elements
1. Dihydroxyacetone phosphate + NADH => Glycerol 3-phosphate + NAD; catalyst: Glycerol-3-phosphate dehydrogenase [NAD(+)], cytoplasmic (GPD1)

## Proteins
Glycerol-3-phosphate dehydrogenase [NAD(+)], cytoplasmic (GPD1, P21695); 1-Acyl-sn-glycerol-3-phosphate acyltransferase epsilon (AGPAT5, Q9NUQ2); Phosphatidate cytidylyltransferase 2 (CDS2, O95674); CDP-diacylglycerol--glycerol-3-phosphate 3-phosphatidyltransferase, mitochondrial (PGS1, Q32NB8); Phosphatidylglycerophosphatase and protein-tyrosine phosphatase 1 (PTPMT1, Q8WUK0); Cardiolipin synthase (CRLS1, Q9UJA2); Glycerol-3-phosphate acyltransferase

## Genes in the diagram
GPAM

## Metabolites
CDP-DG(i-22:0/i-22:0); Coenzyme A; Cytidine monophosphate; Cytidine triphosphate; Dihydroxyacetone phosphate; Glycerol 3-phosphate; Hydrogen Ion; Isooctadecanoyl-CoA; LysoPA(16:0/0:0); NAD; NADH; PG(16:0/16:0); Phosphate; Pyrophosphate; Water

## References
PMID 16678169, PMID 21173190, PMID 22409430, PMID 18238778, PMID 24549054, PMID 7772607, PMID 14702039, PMID 17974005